Path2Models BMID000000140448: D-Glutamine and D-glutamate metabolism
Organism: Coriobacterium glomerans (strain ATCC 49209 / DSM 20642 / JCM 10262 / PW2)
6 reactions and 17 genes.
The model assigns no subsystems; reactions are grouped by the KEGG pathway of their KEGG reaction, so a group may be only a fragment of its pathway. Arrows are two-way because the pipeline did not curate directions.

reaction | equation | compartment | EC | gene rule | PMID
UDP-N-acetylmuramoyl-L-alanine:D-glutamate ligase(ADP-forming) | H(+) + ADP + phosphate + UDP-N-acetylmuramoyl-L-alanyl-D-glutamate(4-) ⇌ UDP-N-acetylmuramoyl-L-alaninate(3-) + ATP + D-glutamate | intracellular | 6.3.2.9 | Corgl_0759 or MetaCyc_GH6A_778_MONOMER | -
glutamate racemase | L-glutamate ⇌ D-glutamate | intracellular | 5.1.1.3 | Corgl_1403 or MetaCyc_GH6A_1450_MONOMER | -
UDP-N-acetylmuramate:L-alanine ligase (ADP-forming) | H(+) + UDP-N-acetylmuramoyl-L-alaninate(3-) + ADP + phosphate ⇌ ATP + L-alanine zwitterion + UDP-N-acetyl-alpha-D-muramate | intracellular | 6.3.2.8 | Corgl_0762 or MetaCyc_GH6A_781_MONOMER | -
L-Glutamine amidohydrolase | H2O + L-glutamine zwitterion ⇌ NH4(+) + L-glutamate | intracellular | 1.4.1.13, 1.4.7.1, 3.5.1.2, 3.5.1.38, 4.3.3.6, 6.3.5.4, 6.3.5.5 | Corgl_1417 or Corgl_1455 or MetaCyc_GH6A_166_MONOMER or MetaCyc_GH6A_1818_MONOMER or MetaCyc_GH6A_1819_MONOMER | -
L-glutamate:NAD+ oxidoreductase (deaminating) | H2O + NAD(+) + L-glutamate ⇌ H(+) + NADH(2-) + NH4(+) + 2-oxoglutarate | intracellular | 1.4.1.2, 1.4.1.3, 1.4.1.4 | Corgl_0794 or Corgl_0803 or Corgl_0545 or Corgl_1746 | -
L-Glutamate:NADP+ oxidoreductase (deaminating) | H2O + NADP(+) + L-glutamate ⇌ H(+) + NH4(+) + 2-oxoglutarate + NADPH | intracellular | 1.4.1.13, 1.4.1.2, 1.4.1.3, 1.4.1.4 | Corgl_0794 or Corgl_0803 or Corgl_0545 or Corgl_1746 or MetaCyc_GH6A_814_MONOMER or MetaCyc_GH6A_825_MONOMER | -